SRR9220693.asm1 (Gibbons-Lab/2021_microbiome_course_data): Purine metabolism
Organism: an organism or community that the file does not name
12 reactions and 8 genes.
The model file names no subsystems; reactions are grouped by the subsystem or pathway that their identifiers have in BiGG, VMH, KEGG or MetaCyc, so a group may be only a fragment of its pathway.

- DGDP + H+ + Phosphoenolpyruvate → DGTP + Pyruvate in the cytosol. DGTP:pyruvate 2-O-phosphotransferase, cytosol (EC 2.7.1.40), encoded by k141_22_238. Rhea 30791, 30792; KEGG R01858; MetaNetX MNXR95613.
- ATP + Reduced FMN → DATP + FMN C17H19N4O9P + H2O in the cytosol. ANTDR, encoded by k141_8_17.
- ADP + ATP + 4 H+ → P1,P3-Bis(5-adenosyl) triphosphate + Diphosphate in the cytosol. AP3S, encoded by k141_25_59.
- H2O + P1,P3-Bis(5-adenosyl) triphosphate → ADP + AMP + 5 H+ in the cytosol. TPHAP, no gene assigned.
- Allantoate + H2O ⇌ (-)-Ureidoglycolate + Urea in the cytosol. ATAH_1, no gene assigned.
- ATP + Deoxyguanosine → ADP + DGMP + H+ in the cytosol. Deoxyguanosine kinase (EC 2.7.1.113, 2.7.1.145, 2.7.1.74), encoded by k141_22_82. Rhea 19201, 19202; KEGG R01967; MetaNetX MNXR97323.
- ATP + GTP + 6 H+ → AMP + PppGpp in the cytosol. GDPDPKE, encoded by k141_17_35 or k141_17_65.
- H2O + PppGpp → 8 H+ + Phosphate + Guanosine 3',5'-bis(diphosphate) in the cytosol. GDTPR, encoded by k141_17_65 or k141_22_207.
- H2O + PppGpp → GTP + 7 H+ + Diphosphate in the cytosol. PPGPPDPE, encoded by k141_17_35.
- Guanosine + H2O → Guanine + D-Ribose in the cytosol. Ribosylpyrimidine nucleosidase (EC 3.2.2.1, 3.2.2.8), encoded by k141_22_59. Rhea 30771, 30772; KEGG R01677; MetaNetX MNXR100392.
- Reduced FMN + GTP → DGTP + FMN C17H19N4O9P + H2O in the cytosol. RNTR2_2, encoded by k141_8_17.
- DADP + H+ + Phosphoenolpyruvate → DATP + Pyruvate in the cytosol. DATP:pyruvate O2-phosphotransferase Purine metabolism EC:2.7.1.40, encoded by k141_22_238. Rhea 30727, 30728; KEGG R01138; MetaNetX MNXR97145.

Genes: k141_22_238, k141_8_17, k141_25_59, k141_22_82, k141_17_35, k141_17_65, k141_22_207, k141_22_59